One subsystem of P1_A1 (Mvgnu/glyclact), a genome-scale metabolic model of an organism or community that the file does not name: 20 reactions and 26 genes.
The model file names no subsystems; reactions are grouped by the subsystem or pathway that their identifiers have in BiGG, VMH, KEGG or MetaCyc, so a group may be only a fragment of its pathway.

1. Aspartate carbamoyltransferase, EC 2.1.3.2
   L-Aspartate + Carbamoyl phosphate => N-Carbamoyl-L-aspartate + H+ + Phosphate  (cytosol)
   Genes: MBNKMGEK_00650

2. Dihydroorotase, EC 3.5.2.3
   (S)-Dihydroorotate + H2O <=> N-Carbamoyl-L-aspartate + H+  (cytosol)
   Genes: MBNKMGEK_00651 or MBNKMGEK_04301

3. CTP synthase (glutamine), EC 6.3.4.2
   ATP + L-Glutamine + H2O + UTP => ADP + CTP + L-Glutamate + 2 H+ + Phosphate  (cytosol)
   Genes: MBNKMGEK_03545

4. Dihydoorotic acid dehydrogenase  irreversible, EC 1.3.99.11
   (S)-Dihydroorotate + O2 => Hydrogen peroxide + Orotate  (cytosol)
   Genes: MBNKMGEK_00654 and MBNKMGEK_00655

5. Orotate phosphoribosyltransferase, EC 2.4.2.10
   Orotidine 5'-phosphate + Diphosphate <=> Orotate + 5-Phospho-alpha-D-ribose 1-diphosphate  (cytosol)
   Genes: MBNKMGEK_00657

6. Glutamine phosphoribosyldiphosphate amidotransferase, EC 2.4.2.14
   L-Glutamine + H2O + 5-Phospho-alpha-D-ribose 1-diphosphate => L-Glutamate + Diphosphate + 5-Phospho-beta-D-ribosylamine  (cytosol)
   Genes: MBNKMGEK_06085

7. Phosphoribosylglycinamide synthase, EC 6.3.4.13
   ATP + Glycine + 5-Phospho-beta-D-ribosylamine <=> ADP + N1-(5-Phospho-D-ribosyl)glycinamide + H+ + Phosphate  (cytosol)
   Genes: MBNKMGEK_03244

8. Phosphoribosylglycinamide formyltransferase, EC 2.1.2.2
   10-Formyltetrahydrofolate + N1-(5-Phospho-D-ribosyl)glycinamide <=> N2-Formyl-N1-(5-phospho-D-ribosyl)glycinamide + H+ + 5,6,7,8-Tetrahydrofolate  (cytosol)
   Genes: MBNKMGEK_06087

9. Phosphoribosylaminoimidazolecarboxamide formyltransferase, EC 2.1.2.3
   10-Formyltetrahydrofolate + 5-Amino-1-(5-Phospho-D-ribosyl)imidazole-4-carboxamide <=> 5-Formamido-1-(5-phospho-D-ribosyl)imidazole-4-carboxamide + 5,6,7,8-Tetrahydrofolate  (cytosol)
   Genes: MBNKMGEK_06088

10. IMP cyclohydrolase, EC 2.1.2.3, 3.5.4.10
   H2O + IMP <=> 5-Formamido-1-(5-phospho-D-ribosyl)imidazole-4-carboxamide  (cytosol)
   Genes: MBNKMGEK_06088

11. Orotidine-5'-phosphate decarboxylase, EC 4.1.1.23
   H+ + Orotidine 5'-phosphate => CO2 + UMP  (cytosol)
   Genes: MBNKMGEK_00656

12. Phosphoribosylaminoimidazolesuccinocarboxamide synthase, EC 6.3.2.6
   5-amino-1-(5-phospho-D-ribosyl)imidazole-4-carboxylate + L-Aspartate + ATP => (S)-2-[5-Amino-1-(5-phospho-D-ribosyl)imidazole-4-carboxamido]succinate + ADP + H+ + Phosphate  (cytosol)
   Genes: MBNKMGEK_06081

13. Adenylosuccinate lyase, EC 4.3.2.2
   (S)-2-[5-Amino-1-(5-phospho-D-ribosyl)imidazole-4-carboxamido]succinate <=> 5-Amino-1-(5-Phospho-D-ribosyl)imidazole-4-carboxamide + Fumarate  (cytosol)
   Genes: MBNKMGEK_06080

14. Adenylsuccinate lyase, EC 4.3.2.2
   N6-(1,2-Dicarboxyethyl)-AMP <=> AMP + Fumarate  (cytosol)
   Genes: MBNKMGEK_06080

15. YUMP synthetase
   Alpha-D-Ribose 5-phosphate + Uracil <=> H2O + Pseudouridine 5 phosphate  (cytosol)
   Genes: (MBNKMGEK_00730 and MBNKMGEK_05269) or (MBNKMGEK_00645 and MBNKMGEK_01351 and MBNKMGEK_05586)

16. Adenylosuccinate synthase, EC 6.3.4.4
   L-Aspartate + GTP + IMP => N6-(1,2-Dicarboxyethyl)-AMP + GDP + 2 H+ + Phosphate  (cytosol)
   Genes: MBNKMGEK_05515

17. Guanylate kinase  GMPdATP, EC 2.7.4.8
   DATP + GMP <=> DADP + GDP  (cytosol)
   Genes: MBNKMGEK_00668

18. GMP reductase, EC 1.7.1.7
   GMP + 2 H+ + NADPH => IMP + NADP+ + Ammonium  (cytosol)
   Genes: MBNKMGEK_05531

19. IMP dehydrogenase, EC 1.1.1.205
   H2O + IMP + NAD+ => H+ + NADH + Xanthosine 5'-phosphate  (cytosol)
   Genes: MBNKMGEK_00549 or MBNKMGEK_02615 or MBNKMGEK_06045

20. GMP synthase, EC 6.3.5.2
   ATP + L-Glutamine + H2O + Xanthosine 5'-phosphate => AMP + L-Glutamate + GMP + 2 H+ + Diphosphate  (cytosol)
   Genes: MBNKMGEK_06010

Genes: MBNKMGEK_06080, MBNKMGEK_05515, MBNKMGEK_06088, MBNKMGEK_00650, MBNKMGEK_03545, MBNKMGEK_00654, MBNKMGEK_00655, MBNKMGEK_00651, MBNKMGEK_04301, MBNKMGEK_06087, MBNKMGEK_00668, MBNKMGEK_06085, MBNKMGEK_05531, MBNKMGEK_06010, MBNKMGEK_00549, MBNKMGEK_02615, MBNKMGEK_06045, MBNKMGEK_00656, MBNKMGEK_00657, MBNKMGEK_03244, MBNKMGEK_06081, MBNKMGEK_00730, MBNKMGEK_05269, MBNKMGEK_00645, MBNKMGEK_01351, MBNKMGEK_05586

Subsystem: Purine and Pyrimidine Biosynthesis